Organism: Bos taurus
Category: Metabolic
Propagated by homology from PW038201

Steps
1. NADH + Dihydroxyacetone phosphate + Hydrogen Ion => NAD + Glycerol 3-phosphate; catalysed by Glycerol-3-phosphate dehydrogenase [NAD(+)], cytoplasmic (GPD1)
2. Octanoyl-CoA + Glycerol 3-phosphate => Coenzyme A + LPA(8:0/0:0); catalysed by Dihydroxyacetone phosphate acyltransferase (GNPAT)
3. Transport: LPA(8:0/0:0) [Mitochondrial Outer Membrane] => LPA(8:0/0:0) [Endoplasmic Reticulum Membrane]
4. LPA(8:0/0:0) + Nonadecanoyl-CoA => Coenzyme A + PA(8:0/19:0); catalysed by 1-acyl-sn-glycerol-3-phosphate acyltransferase alpha (AGPAT1)
5. Water + PA(8:0/19:0) => DG(8:0/19:0/0:0) + Phosphate; catalysed by Lipin 1 (LPIN1)
6. Isooctadecanoyl-CoA + DG(8:0/19:0/0:0) => Coenzyme A + TG(8:0/19:0/i-18:0); catalysed by Diacylglycerol O-acyltransferase 1 (DGAT1)

Linked pathways
Glycolysis via Dihydroxyacetone phosphate

Proteins
Glycerol-3-phosphate dehydrogenase [NAD(+)], cytoplasmic (GPD1, Q5EA88); Dihydroxyacetone phosphate acyltransferase (GNPAT, A4IF87); Lipin 1 (LPIN1, E1BPE8); Diacylglycerol O-acyltransferase 1 (DGAT1, Q8MK44); 1-acyl-sn-glycerol-3-phosphate acyltransferase alpha (AGPAT1, Q95JH2)

Metabolites
Coenzyme A; DG(8:0/19:0/0:0); Dihydroxyacetone phosphate; Glycerol 3-phosphate; Hydrogen Ion; Isooctadecanoyl-CoA; LPA(8:0/0:0); NAD; NADH; Nonadecanoyl-CoA; Octanoyl-CoA; PA(8:0/19:0); Phosphate; TG(8:0/19:0/i-18:0); Water

Description
A triglyceride (TG, triacylglycerol, TAG, or triacylglyceride) is an ester derived from glycerol and three fatty acids. Triglycerides are the main constituents of body fat in humans and other animals, as well as vegetable fat. They are also present in the blood to enable the bidirectional transference of adipose fat and blood glucose from the liver, and are a major component of human skin oils (Wikipedia). De novo biosynthesis of triglycerides is also known as the phosphatidic acid pathway, and it is mainly associated with the liver and adipose tissue. All membrane-localized enzymes are coloured dark green in the image. First, dihydroxyacetone phosphate (or glycerone phosphate) from glycolysis is used by the cytosolic enzyme glycerol-3-phosphate dehydrogenase [NAD(+)] to synthesize sn-glycerol 3-phosphate. Second, the mitochondrial outer membrane enzyme glycerol-3-phosphate acyltransferase esterifies an acyl-group to the sn-1 position of sn-glycerol 3-phosphate to form 1-acyl-sn-glycerol 3-phosphate (lysophosphatidic acid or LPA). The next three steps are localized to the endoplasmic reticulum membrane. The enzyme 1-acyl-sn-glycerol-3-phosphate acyltransferase converts LPA into phosphatidic acid (1,2-diacyl-sn-glycerol 3-phosphate) by esterifying an acyl-group to the sn-2 position of the glycerol backbone. Next, magnesium-dependent phosphatidate phosphatase catalyzes the conversion of phosphatidic acid into diacylglycerol. Last, the enzyme diacylglycerol O-acyltransferase synthesizes triacylglycerol from diacylglycerol and a fatty acyl-CoA.

References
PMID 8944226

Pathway: De Novo Triacylglycerol Biosynthesis TG(8:0/19:0/i-18:0) (SMP0110194, PW111237)